One subsystem of Path2Models BMID000000142316, a genome-scale metabolic model of Candidatus Methanomethylophilus alvus Mx1201: 9 reactions and 5 genes.
The model assigns no subsystems; reactions are grouped by the KEGG pathway of their KEGG reaction, so a group may be only a fragment of its pathway. Arrows are two-way because the pipeline did not curate directions.

1. D-fructose-1,6-bisphosphate D-glyceraldehyde-3-phosphate-lyase (glycerone-phosphate-forming), EC 4.1.2.13
   D-fructofuranose 1,6-bisphosphate(4-) <-> D-glyceraldehyde 3-phosphate + glycerone phosphate  (intracellular)
   Genes: MMALV_RS04880

2. D-glyceraldehyde-3-phosphate aldose-ketose-isomerase, EC 5.3.1.1
   glycerone phosphate <-> D-glyceraldehyde 3-phosphate  (intracellular)
   Genes: tpiA

3. D-Fructose 1-phosphate D-glyceraldehyde-3-phosphate-lyase, EC 4.1.2.13
   D-glyceraldehyde + glycerone phosphate <-> D-fructofuranose 1-phosphate(2-)  (intracellular)
   Genes: MMALV_RS04880

4. L-Fuculose-1-phosphate lactaldehyde-lyase, EC 4.1.2.17
   (S)-lactaldehyde + glycerone phosphate <-> L-fuculose 1-phosphate(2-)  (intracellular)
   Genes: MMALV_RS01125

5. D-Fructose-1,6-bisphosphate 1-phosphohydrolase, EC 3.1.3.11
   H2O + D-fructofuranose 1,6-bisphosphate(4-) <-> beta-D-fructofuranose 6-phosphate(2-) + phosphate  (intracellular)
   Genes: MMALV_RS04880

6. D-mannose-6-phosphate aldose-ketose-isomerase, EC 5.3.1.8
   beta-D-fructofuranose 6-phosphate(2-) <-> D-mannopyranose 6-phosphate(2-)  (intracellular)
   Genes: MMALV_RS02580

7. D-mannose 6-phosphate 1,6-phosphomutase, EC 5.4.2.8
   alpha-D-mannose 1-phosphate(2-) <-> D-mannopyranose 6-phosphate(2-)  (intracellular)
   Genes: glmM

8. ATP:D-fructose-6-phosphate 1-phosphotransferase, EC 2.7.1.11
   H(+) + D-fructofuranose 1,6-bisphosphate(4-) + ADP <-> ATP + beta-D-fructofuranose 6-phosphate(2-)  (intracellular)
   Genes: MMALV_RS04880

9. diphosphate:D-fructose-6-phosphate 1-phosphotransferase, EC 2.7.1.90
   H(+) + D-fructofuranose 1,6-bisphosphate(4-) + phosphate <-> diphosphate(3-) + beta-D-fructofuranose 6-phosphate(2-)  (intracellular)
   Genes: MMALV_RS04880

Genes: MMALV_RS04880, tpiA, MMALV_RS02580, glmM, MMALV_RS01125

Subsystem: Fructose and mannose metabolism